Cardiolipin Biosynthesis CL(20:5(5Z,8Z,11Z,14Z,17Z)/20:4(5Z,8Z,11Z,14Z)/16:0/18:0) (SMP0250678)

Organism: Homo sapiens
Category: Metabolite Pathway / Metabolic

Description:
Cardiolipin (CL) is an important component of the inner mitochondrial membrane where it constitutes about 20% of the total lipid composition. It is essential for the optimal function of numerous enzymes that are involved in mitochondrial energy metabolism (Wikipedia). Cardiolipin biosynthesis occurs mainly in the mitochondria, but there also exists an alternative synthesis route for CDP-diacylglycerol that takes place in the endoplasmic reticulum. This second route may supplement this pathway. All membrane-localized enzymes are coloured dark green in the image. First, dihydroxyacetone phosphate (or glycerone phosphate) from glycolysis is used by the cytosolic enzyme glycerol-3-phosphate dehydrogenase [NAD(+)] to synthesize sn-glycerol 3-phosphate. Second, the mitochondrial outer membrane enzyme glycerol-3-phosphate acyltransferase esterifies an acyl-group to the sn-1 position of sn-glycerol 3-phosphate to form 1-acyl-sn-glycerol 3-phosphate (lysophosphatidic acid or LPA). Third, the enzyme 1-acyl-sn-glycerol-3-phosphate acyltransferase converts LPA into phosphatidic acid (PA or 1,2-diacyl-sn-glycerol 3-phosphate) by esterifying an acyl-group to the sn-2 position of the glycerol backbone. PA is then transferred to the inner mitochondrial membrane to continue cardiolipin synthesis. Fourth, magnesium-dependent phosphatidate cytidylyltransferase catalyzes the conversion of PA into CDP-diacylglycerol. Fifth, CDP-diacylglycerol--glycerol-3-phosphate 3-phosphatidyltransferase synthesizes phosphatidylglycerophosphate (PGP). Sixth, phosphatidylglycerophosphatase and protein-tyrosine phosphatase dephosphorylates PGP to form phosphatidylglycerol (PG). Last, cardiolipin synthase catalyzes the synthesis of cardiolipin by transferring a phosphatidyl group from a second CDP-diacylglycerol to PG. It requires a divalent metal cation cofactor.

Reactions among these elements:
1. Dihydroxyacetone phosphate + NADH => Glycerol 3-phosphate + NAD; catalysed by Glycerol-3-phosphate dehydrogenase [NAD(+)], cytoplasmic (GPD1)
2. Eicosapentaenoyl-CoA + Glycerol 3-phosphate => Coenzyme A + LysoPA(20:5(5Z,8Z,11Z,14Z,17Z)/0:0); catalysed by Glycerol-3-phosphate acyltransferase (GPAM)

Proteins:
Glycerol-3-phosphate dehydrogenase [NAD(+)], cytoplasmic (GPD1, P21695); 1-Acyl-sn-glycerol-3-phosphate acyltransferase epsilon (AGPAT5, Q9NUQ2); Phosphatidate cytidylyltransferase 2 (CDS2, O95674); CDP-diacylglycerol--glycerol-3-phosphate 3-phosphatidyltransferase, mitochondrial (PGS1, Q32NB8); Phosphatidylglycerophosphatase and protein-tyrosine phosphatase 1 (PTPMT1, Q8WUK0); Cardiolipin synthase (CRLS1, Q9UJA2); Glycerol-3-phosphate acyltransferase

Genes in the diagram:
GPAM

Metabolites:
Arachidonyl-CoA; CDP-DG(16:0/18:0); Coenzyme A; Cytidine monophosphate; Cytidine triphosphate; Dihydroxyacetone phosphate; Eicosapentaenoyl-CoA; Glycerol 3-phosphate; Hydrogen Ion; LysoPA(20:5(5Z,8Z,11Z,14Z,17Z)/0:0); NAD; NADH; PA(20:5(5Z,8Z,11Z,14Z,17Z)/20:4(5Z,8Z,11Z,14Z)); PG(16:0/16:0); Phosphate; Pyrophosphate; Water

References:
PMID 16678169, PMID 21173190, PMID 22409430, PMID 16460752, PMID 24549054, PMID 7772607, PMID 14702039, PMID 17974005